pyrimidine deoxyribonucleosides degradation in an organism or community that the file does not name
Subsystem of Negativibacillus_faecipullorum_corn_gapFilled_adapted (ParkinsonLab/Chicken_microbiome), a genome-scale metabolic model of an organism or community that the file does not name. It holds 3 reactions and 1 gene.

1. Deoxyguanosine:orthophosphate ribosyltransferase, EC 2.4.2.1
   Phosphate + Deoxyguanosine <=> Guanine + deoxyribose-1-phosphate  (cytosol)
   Genes: k141_336_1426_740

2. deoxyuridine:orthophosphate 2-deoxy-D-ribosyltransferase, EC 2.4.2.1
   Phosphate + Deoxyuridine <=> Uracil + deoxyribose-1-phosphate  (cytosol)
   Genes: k141_336_1426_740

3. Deoxyinosine:orthophosphate ribosyltransferase, EC 2.4.2.1
   Phosphate + Deoxyinosine <=> HYXN + deoxyribose-1-phosphate  (cytosol)
   Genes: k141_336_1426_740